One subsystem of oxidative_stress_state (tracykuper/mimics), a genome-scale metabolic model of Pseudomonas aeruginosa UCBPP-PA14: 7 reactions and 10 genes.

1. Asparagine synthase (glutamine-hydrolysing), EC 6.3.5.4
   H2O + ATP + L-Aspartate + L-Glutamine => PPi + AMP + L-Glutamate + L-Asparagine + H+  (default)
   Genes: phzH or asnB or asnB
   Rhea 12228, 12229; KEGG R00578; MetaNetX MNXR33036

2. Glutamate racemase, EC 5.1.1.3
   L-Glutamate => D-Glutamate  (default)
   Genes: murI
   Rhea 12813, 12814; KEGG R00260; MetaNetX MNXR31606

3. Alanine racemase, EC 5.1.1.1
   L-Alanine => D-Alanine  (default)
   Genes: dadX or alr
   Rhea 20249, 20250; KEGG R00401; MetaNetX MNXR626
   Note: *JAB 07/16/14 - corrected subsystem assignment; JAB 02/18/14 - PA4930 added as isozyme to improve gene essentiality predictions

4. D-Amino acid dehydrogenase, EC 1.4.99.1
   H2O + FAD + D-Alanine => NH3 + Pyruvate + FADH2  (default)
   Genes: dadA
   MetaNetX MNXR82105
   Note: *JAB 07/16/14 - corrected subsystem assignment; JAB 02/04/14 - MetaCyc indicates likely irreversibility

5. D-alanine-D-alanine ligase (reversible), EC 6.3.2.4
   ATP + 2 D-Alanine => ADP + Phosphate + H+ + Ala-Ala  (default)
   Genes: ddlB or ddlA
   Rhea 11224, 11225; KEGG R01150; MetaNetX MNXR614
   Note: *JAB 07/16/14 - corrected subsystem assignment; JAB 02/03/14 - Metacyc indicates this direction is favored, removing reversible rxn13802 originally used in recon3

6. UDP-N-acetylmuramoyl-L-alanine synthetase, EC 6.3.2.8
   ATP + L-Alanine + UDP-MurNAc => ADP + Phosphate + H+ + UDP-N-acetylmuramoyl-L-alanine  (default)
   Genes: murC
   Rhea 23372, 23373; KEGG R03193; MetaNetX MNXR55986

7. L-aspartase, EC 3.5.1.38, 4.3.1.1
   L-Aspartate <=> NH3 + Fumarate  (default)
   Genes: aspA
   KEGG R00490

Subsystem: Alanine, aspartate and glutamate metabolism